One subsystem of HS_578T (SysBioChalmers/EnzymeConstrained_humanModels), a genome-scale metabolic model of Homo sapiens: 21 reactions and 13 genes.

reaction | equation | compartment | EC | gene rule | PMID
Medium-Chain Acyl Coenzyme A Dehydrogenase | (13Z)-docosenoyl-CoA + FAD => FADH2 + trans,cis-2,13-docosadienoyl-CoA | mitochondria | 1.3.8.7, 1.3.8.8, 1.3.8.9, 1.3.99.- | ACADVL or ACADM or ACAD9 | -
Enoyl Coenzyme A Hydratase | H2O + trans,cis-2,13-docosadienoyl-CoA => 3(S)-hydroxy-13-cis-docosenoyl-CoA | mitochondria | 4.2.1.17 | HADHA and EHHADH and ECHS1 | -
3-Hydroxyacyl Coenzyme A Dehydrogenase | 3(S)-hydroxy-13-cis-docosenoyl-CoA + NAD+ => 3-oxo-13cis-docosenoyl-CoA + H+ + NADH | mitochondria | 1.1.1.35, 1.1.1.211 | HSD17B10 and HADHA and HADH | -
Acetyl Coenzyme A C-Acyltransferase | 3-oxo-13cis-docosenoyl-CoA + CoA => (11Z)-eicosenoyl-CoA + acetyl-CoA | mitochondria | 2.3.1.16, 1.1.1.211 | HADHA and HADHB and ACAA2 | -
Medium-Chain Acyl Coenzyme A Dehydrogenase | (11Z)-eicosenoyl-CoA + FAD => FADH2 + trans,cis-2,11-eicosadienoyl-CoA | mitochondria | 1.3.8.7, 1.3.8.8, 1.3.8.9, 1.3.99.- | ACADVL or ACADM or ACAD9 | -
Enoyl Coenzyme A Hydratase | H2O + trans,cis-2,11-eicosadienoyl-CoA => 3(S)-hydroxy-11-cis-eicosenoyl-CoA | mitochondria | 4.2.1.17 | HADHA and EHHADH and ECHS1 | -
3-Hydroxyacyl Coenzyme A Dehydrogenase | 3(S)-hydroxy-11-cis-eicosenoyl-CoA + NAD+ => 3-oxo-11-cis-eicosenoyl-CoA + H+ + NADH | mitochondria | 1.1.1.35, 1.1.1.211 | HSD17B10 and HADHA and HADH | -
Acetyl Coenzyme A C-Acyltransferase | 3-oxo-11-cis-eicosenoyl-CoA + CoA => acetyl-CoA + oleoyl-CoA | mitochondria | 2.3.1.16, 1.1.1.211 | HADHA and HADHB and ACAA2 | -
HMR_3226 | FAD + oleoyl-CoA => FADH2 + trans,cis-octadeca-2,9-dienoyl-CoA | mitochondria | 1.3.8.7, 1.3.8.8, 1.3.8.9, 1.3.99.- | ACADVL or ACADM or ACAD9 | -
HMR_3227 | H2O + trans,cis-octadeca-2,9-dienoyl-CoA => (S)-3-hydroxyoleyleoyl-CoA | mitochondria | 4.2.1.17 | HADHA and EHHADH and ECHS1 | -
HMR_3228 | (S)-3-hydroxyoleyleoyl-CoA + NAD+ => 3-oxooleoyl-CoA + H+ + NADH | mitochondria | 1.1.1.35, 1.1.1.211 | HSD17B10 and HADHA and HADH | -
Acetyl Coenzyme A C-Acyltransferase | 3-oxooleoyl-CoA + CoA => 7-hexadecenoyl-CoA + acetyl-CoA | mitochondria | 2.3.1.16, 1.1.1.211 | HADHA and HADHB and ACAA2 | -
Medium-Chain Acyl Coenzyme A Dehydrogenase | 7-hexadecenoyl-CoA + FAD => FADH2 + trans,cis-hexadeca-2,7-dienoyl-CoA | mitochondria | 1.3.8.7, 1.3.8.8, 1.3.8.9, 1.3.99.- | ACADVL or ACADM or ACAD9 | 1047780, 8973539, 11135616
Enoyl Coenzyme A Hydratase | H2O + trans,cis-hexadeca-2,7-dienoyl-CoA => (S)-3-hydroxy-7-hexadecenoyl-CoA | mitochondria | 4.2.1.17 | HADHA and EHHADH and ECHS1 | 9920399, 10407780, 9568246, 7923814
3-Hydroxyacyl Coenzyme A Dehydrogenase | (S)-3-hydroxy-7-hexadecenoyl-CoA + NAD+ => 3-oxo-7-hexadecenoyl-CoA + H+ + NADH | mitochondria | 1.1.1.35, 1.1.1.211 | HSD17B10 and HADHA and HADH | 7923814, 8319713, 11427448, 9920399
Acetyl Coenzyme A C-Acyltransferase | 3-oxo-7-hexadecenoyl-CoA + CoA => 5-tetradecenoyl-CoA + acetyl-CoA | mitochondria | 2.3.1.16, 1.1.1.211 | HADHA and HADHB and ACAA2 | 7923814, 9920399, 9568246
Medium-Chain Acyl Coenzyme A Dehydrogenase | 5-tetradecenoyl-CoA + FAD => FADH2 + trans,cis-myristo-2,5-dienoyl-CoA | mitochondria | 1.3.8.7, 1.3.8.8, 1.3.8.9, 1.3.99.- | ACADVL or ACADM or ACAD9 | 1047780, 8973539, 11135616
Enoyl Coenzyme A Hydratase | H2O + trans,cis-myristo-2,5-dienoyl-CoA => cis-(3S)-hydroxytetradec-5-enoyl-CoA | mitochondria | 4.2.1.17 | HADHA and EHHADH and ECHS1 | 9568246, 7923814, 9920399, 10407780
3-Hydroxyacyl Coenzyme A Dehydrogenase | cis-(3S)-hydroxytetradec-5-enoyl-CoA + NAD+ => 3-oxomyrist-5-enoyl-CoA + H+ + NADH | mitochondria | 1.1.1.35, 1.1.1.211 | HSD17B10 and HADHA and HADH | 8319713, 11427448, 9920399, 7923814
Acetyl Coenzyme A C-Acyltransferase | 3-oxomyrist-5-enoyl-CoA + CoA => (3Z)-dodecenoyl-CoA + acetyl-CoA | mitochondria | 2.3.1.16, 1.1.1.211 | HADHA and HADHB and ACAA2 | 9920399, 9568246, 7923814
HMR_3239 | (2E)-dodecenoyl-CoA <=> (3Z)-dodecenoyl-CoA | mitochondria | 5.3.3.8, 5.3.3.- | ECH1 or ECI1 or ECI2 | 8486162

Subsystem: Beta oxidation of unsaturated fatty acids (n-9) (mitochondrial)